A KEGG organism pathway
Organism: Streptococcus agalactiae 138spar (Prokaryotes > Bacteria > Bacilli > Streptococcus)
Projected from a reference pathway through KEGG orthologs, so not all of it need apply to this organism.

[Interactions and regulation (reference wiring, genes placed by orthology)]
DN94_08030 [dltD] binds DN94_08040 [dltB].
DN94_08035 [dltC] binds D-Alanine.

[Genes]
DN94_09365: serine protease [K04771; EC 3.4.21.107]
DN94_06820: peptidylprolyl isomerase [K03767; EC 5.2.1.8]
DN94_08045: alanine-phosphoribitol ligase [K03367; EC 6.1.1.13]
DN94_08040: D-alanyl-lipoteichoic acid biosynthesis protein [K03739]
DN94_08035: alanine-phosphoribitol ligase [K14188; EC 6.1.1.13]
DN94_08030: cytochrome C552 [K03740]
DN94_09135: membrane protein [K14205; EC 2.3.2.3]

The pathway described above: Cationic antimicrobial peptide (CAMP) resistance - Streptococcus agalactiae 138spar
KEGG pathway sagc01503
Class: Human Diseases > Drug resistance: antimicrobial
